HS (PaulineGHG/aucomana): L-phenylalanine biosynthesis I
Organism: an organism or community that the file does not name
3 reactions and 8 genes.

1. chorismate mutase/prephenate dehydratase (CHORISMATEMUT-RXN)
   chorismate <-> prephenate  (cytosol)
   Genes: (CP000802_1_2747) or (CP000802_1_2746)

2. chorismate mutase/prephenate dehydratase (PREPHENATEDEHYDRAT-RXN)
   H+ + prephenate <-> 3-phenyl-2-oxopropanoate + H2O + CO2  (cytosol)
   Genes: (CP000802_1_2747) or (CP000802_1_2746)

3. aspartate transaminase (RXN-10814)
   L-phenylalanine + 2-oxoglutarate <-> 3-phenyl-2-oxopropanoate + L-glutamate  (cytosol)
   Genes: (CP000802_1_4294) or (CP000802_1_1032) or (CP000802_1_1008) or (CP000802_1_2505) or (CP000802_1_1517) or (CP000802_1_2428)